Folate metabolism in Ureaplasma urealyticum serovar 8 str. ATCC 27618
Subsystem of AGORA 1.03 Ureaplasma urealyticum serovar 8 str. ATCC 27618, a genome-scale metabolic model of Ureaplasma urealyticum serovar 8 str. ATCC 27618. It holds 8 reactions and 5 genes.

1. dihydrofolate reductase
   7,8-Dihydrofolate + NADP+ ⇌ Folate + NADPH  (cytosol)
   Genes: g.2647.peg.164

2. Dihydrofolate Reductase, EC 1.5.1.3
   7,8-Dihydrofolate + H+ + NADPH ⇌ NADP+ + 5,6,7,8-Tetrahydrofolate  (cytosol)
   Genes: 626095.4.peg.131

3. Formate-Tetrahydrofolate Ligase
   ATP + Formate + 5,6,7,8-Tetrahydrofolate → 10-Formyltetrahydrofolate + ADP + phosphate  (cytosol)
   Genes: g.2647.peg.34

4. Methenyltetrahydrofolate Cyclohydrolase, EC 1.5.1.15, 3.5.4.9
   H2O + 5,10-Methenyltetrahydrofolate ⇌ 10-Formyltetrahydrofolate + H+  (cytosol)
   Genes: g.2647.peg.34 or (g.2647.peg.680 and g.2647.peg.680)

5. Glutamate formiminotransferase (EC 2.1.2.5) @ Glutamate formyltransferase
   5-Formiminotetrahydrofolate + L-glutamate(1-) ⇌ N-Formimidoyl-L-glutamate + H+ + 5,6,7,8-Tetrahydrofolate  (cytosol)
   Genes: g.2647.peg.263

6. methylenetetrahydrofolate reductase NADPH2
   5-Methyltetrahydrofolate + NADP+ ⇌ 2 H+ + 5,10-Methylenetetrahydrofolate + NADPH  (cytosol)
   Genes: unknown gene

7. Methylenetetrahydrofolate Dehydrogenase (NADP), EC 1.5.1.5
   5,10-Methylenetetrahydrofolate + NADP+ ⇌ 5,10-Methenyltetrahydrofolate + NADPH  (cytosol)
   Genes: g.2647.peg.680 and g.2647.peg.680

8. Methylenetetrahydrofolate Dehydrogenase (NAD), EC 1.5.1.15
   5,10-Methylenetetrahydrofolate + NAD+ ⇌ 5,10-Methenyltetrahydrofolate + NADH  (cytosol)

Genes: g.2647.peg.164, 626095.4.peg.131, g.2647.peg.34, g.2647.peg.263, g.2647.peg.680